Organism: Mus musculus
Category: Metabolite Pathway / Metabolic
Propagated by homology from SMP0032850

## Summary
A triglyceride (TG, triacylglycerol, TAG, or triacylglyceride) is an ester derived from glycerol and three fatty acids. Triglycerides are the main constituents of body fat in humans and other animals, as well as vegetable fat. They are also present in the blood to enable the bidirectional transference of adipose fat and blood glucose from the liver, and are a major component of human skin oils (Wikipedia). De novo biosynthesis of triglycerides is also known as the phosphatidic acid pathway, and it is mainly associated with the liver and adipose tissue. All membrane-localized enzymes are coloured dark green in the image. First, dihydroxyacetone phosphate (or glycerone phosphate) from glycolysis is used by the cytosolic enzyme glycerol-3-phosphate dehydrogenase [NAD(+)] to synthesize sn-glycerol 3-phosphate. Second, the mitochondrial outer membrane enzyme glycerol-3-phosphate acyltransferase esterifies an acyl-group to the sn-1 position of sn-glycerol 3-phosphate to form 1-acyl-sn-glycerol 3-phosphate (lysophosphatidic acid or LPA). The next three steps are localized to the endoplasmic reticulum membrane. The enzyme 1-acyl-sn-glycerol-3-phosphate acyltransferase converts LPA into phosphatidic acid (1,2-diacyl-sn-glycerol 3-phosphate) by esterifying an acyl-group to the sn-2 position of the glycerol backbone. Next, magnesium-dependent phosphatidate phosphatase catalyzes the conversion of phosphatidic acid into diacylglycerol. Last, the enzyme diacylglycerol O-acyltransferase synthesizes triacylglycerol from diacylglycerol and a fatty acyl-CoA.

## Steps
1. NADH + Dihydroxyacetone phosphate + Hydrogen Ion => NAD + Glycerol 3-phosphate; catalysed by Glycerol-3-phosphate dehydrogenase [NAD(+)], cytoplasmic (Gpd1)
2. Palmitoleyl-CoA + Glycerol 3-phosphate => Coenzyme A + LPA(16:1(9Z)/0:0); catalysed by Glycerol-3-phosphate acyltransferase 1, mitochondrial (Gpam)
3. Transport: LPA(16:1(9Z)/0:0) [Mitochondrial Outer Membrane] => LPA(16:1(9Z)/0:0) [Endoplasmic Reticulum Membrane]
4. LPA(16:1(9Z)/0:0) + cis-Vaccenoyl-CoA => Coenzyme A + PA(16:1(9Z)/18:1(11Z)); catalysed by 1-acyl-sn-glycerol-3-phosphate acyltransferase beta (Agpat2)
5. PA(16:1(9Z)/18:1(11Z)) + Water => DG(16:1(9Z)/18:1(11Z)/0:0) + Phosphate; catalysed by Phosphatidate phosphatase LPIN1 (Lpin1)
6. Dihomo-gamma-Linolenoyl-CoA + DG(16:1(9Z)/18:1(11Z)/0:0) => Coenzyme A + TG(16:1(9Z)/18:1(11Z)/20:3(8Z,11Z,14Z)); catalysed by Diacylglycerol O-acyltransferase 1 (Dgat1)

## Linked pathways
Glycolysis via Dihydroxyacetone phosphate

## Proteins
Diacylglycerol O-acyltransferase 1 (Dgat1, Q9Z2A7); Glycerol-3-phosphate acyltransferase 1, mitochondrial (Gpam, Q61586); Phosphatidate phosphatase LPIN1 (Lpin1, Q91ZP3); 1-acyl-sn-glycerol-3-phosphate acyltransferase beta (Agpat2, Q8K3K7); Glycerol-3-phosphate dehydrogenase [NAD(+)], cytoplasmic (Gpd1, P13707)

## Metabolites
Coenzyme A; DG(16:1(9Z)/18:1(11Z)/0:0); Dihomo-gamma-Linolenoyl-CoA; Dihydroxyacetone phosphate; Glycerol 3-phosphate; Hydrogen Ion; LPA(16:1(9Z)/0:0); NAD; NADH; PA(16:1(9Z)/18:1(11Z)); Palmitoleyl-CoA; Phosphate; TG(16:1(9Z)/18:1(11Z)/20:3(8Z,11Z,14Z)); Water; cis-Vaccenoyl-CoA

## References
PMID 8944226, PMID 3027100, PMID 3755721, PMID 3015943, PMID 11792863, PMID 11138012, PMID 16141072

Pathway: De Novo Triacylglycerol Biosynthesis TG(16:1(9Z)/18:1(11Z)/20:3(8Z,11Z,14Z)) (SMP0065531, PW066541)